Path2Models BMID000000142290: Purine metabolism
Organism: Deinococcus gobiensis (strain DSM 21396 / JCM 16679 / CGMCC 1.7299 / I-0)
91 reactions and 75 genes.
The model assigns no subsystems; reactions are grouped by the KEGG pathway of their KEGG reaction, so a group may be only a fragment of its pathway. Arrows are two-way because the pipeline did not curate directions.

reaction | equation | compartment | EC | gene rule | PMID
ATP:pyruvate 2-O-phosphotransferase | pyruvate + ATP <-> H(+) + ADP + phosphoenolpyruvate | intracellular | 2.7.1.40 | DGo_CA0004 or DGo_CA0408 or DGo_PB0315 | -
GTP:pyruvate 2-O-phosphotransferase | H(+) + pyruvate + GTP <-> H(+) + GDP(2-) + phosphoenolpyruvate | intracellular | 2.7.1.40 | DGo_CA0004 or DGo_CA0408 | -
2'-Deoxyguanosine 5'-diphosphate:oxidized-thioredoxin 2'-oxidoreductase | thioredoxin + GDP(2-) <-> thioredoxin disulfide + H2O + dGDP | intracellular | 1.17.4.1 | DGo_PA0202 or DGo_PA0203 | -
ATP:dGMP phosphotransferase | dGDP + ADP <-> ATP + dGMP(2-) | intracellular | 2.7.4.12, 2.7.4.8 | DGo_CA2939 | -
2'-Deoxyguanosine 5'-monophosphate phosphohydrolase | H2O + dGMP(2-) <-> 2'-deoxyguanosine + phosphate | intracellular | 3.1.3.2, 3.1.3.31, 3.1.3.5, 3.1.3.6, 3.6.1.11 | DGo_CA1774 or DGo_CA2925 or DGo_PA0058 | -
Deoxyguanosine:orthophosphate ribosyltransferase | guanine + 2-deoxy-alpha-D-ribose 1-phosphate(2-) <-> 2'-deoxyguanosine + phosphate | intracellular | 2.4.2.1, 2.4.2.4 | DGo_CA1523 | -
dGTP triphosphohydrolase | H2O + dGTP(3-) <-> H(+) + triphosphate(4-) + 2'-deoxyguanosine | intracellular | 3.1.5.1 | DGo_CA1107 | -
ATP:deoxyguanosine 5'-phosphotransferase | H(+) + dGMP(2-) + ADP <-> ATP + 2'-deoxyguanosine | intracellular | 2.7.1.113, 2.7.1.74 | DGo_CA1774 or DGo_CA2925 or DGo_PA0058 | -
2'-Deoxyguanosine 5'-triphosphate diphosphohydrolase | H2O + dGTP(3-) <-> H(+) + diphosphate(3-) + dGMP(2-) | intracellular | 3.5.4.25, 3.6.1.-, 3.6.1.19, 3.6.1.23, 3.6.1.55, 3.6.1.56 | DGo_CA2488 | -
5-phosphoribosylamine:diphosphate phospho-alpha-D-ribosyltransferase (glutamate-amidating) | H2O + L-glutamine zwitterion + 5-phosphoribosyl diphosphate <-> diphosphate(3-) + 5-phosphonato-D-ribosylaminium(1-) + L-glutamate | intracellular | 2.4.2.14 | DGo_CA2865 | -
Xanthosine-5'-phosphate:L-glutamine amido-ligase (AMP-forming) | H2O + 5'-xanthylate(2-) + ATP + L-glutamine zwitterion <-> 2 H(+) + diphosphate(3-) + GMP(3-) + AMP + L-glutamate | intracellular | 6.3.4.1, 6.3.5.2 | DGo_CA1034 | -
5'-Phosphoribosylformylglycinamide:L-glutamine amido-ligase (ADP-forming) | H2O + ATP + L-glutamine zwitterion + N(2)-formyl-N(1)-(5-phospho-D-ribosyl)glycinamide(2-) <-> H(+) + 2-(Formamido)-N1-(5-prime-phosphoribosyl)acetamidine + ADP + L-glutamate + phosphate | intracellular | 6.3.5.3 | DGo_CA2861 or DGo_CA2862 or DGo_CA2864 | -
2-(Formamido)-N1-(5-phosphoribosyl)acetamidine cyclo-ligase (ADP-forming) | H(+) + ATP + 2-(Formamido)-N1-(5-prime-phosphoribosyl)acetamidine <-> H(+) + 5-amino-1-(5-phosphonato-D-ribosyl)imidazol-3-ium + ADP + phosphate | intracellular | 6.3.3.1 | DGo_CA2186 | -
5-amino-1-(5-phospho-D-ribosyl)imidazole:carbon-dioxide ligase (ADP-forming) | 2 H(+) + 5-carboxylatoamino-1-(5-O-phosphonato-D-ribosyl)imidazole(3-) + ADP + phosphate <-> ATP + 5-amino-1-(5-phosphonato-D-ribosyl)imidazol-3-ium + bicarbonate | intracellular | 6.3.4.18 | DGo_CA2678 | -
Xanthosine-5'-phosphate:ammonia ligase (AMP-forming) | 2 H(+) + diphosphate(3-) + GMP(3-) + AMP <-> NH4(+) + 5'-xanthylate(2-) + ATP | intracellular | 6.3.4.1, 6.3.5.2 | DGo_CA1034 | -
Ureidoglycine aminohydrolase | H2O + (S)-2-ureidoglycine <-> NH4(+) + (-)-ureidoglycolate | intracellular | 3.5.3.-, 3.5.3.9 | DGo_PA0232 | -
allantoate amidinohydrolase (decarboxylating) | 2 H(+) + H2O + allantoate <-> CO(2) + NH4(+) + (S)-2-ureidoglycine | intracellular | 3.5.3.9 | DGo_PA0230 | -
Urea amidohydrolase | 2 H(+) + urea + H2O <-> CO(2) + 2 NH4(+) | intracellular | 3.5.1.5 | DGo_CA0759 or DGo_CA0760 | -
Adenine aminohydrolase | H(+) + adenine + H2O <-> NH4(+) + hypoxanthine | intracellular | 3.5.4.2 | DGo_CA0367 | -
Deoxyinosine:orthophosphate ribosyltransferase | hypoxanthine + 2-deoxy-alpha-D-ribose 1-phosphate(2-) <-> phosphate + 2'-deoxyinosine | intracellular | 2.4.2.1, 2.4.2.4 | DGo_CA1523 | -
IMP:diphosphate phospho-D-ribosyltransferase | hypoxanthine + 5-phosphoribosyl diphosphate <-> diphosphate(3-) + IMP(2-) | intracellular | 2.4.2.8 | DGo_CA1823 | -
IMP:L-aspartate ligase (GDP-forming) | H(+) + IMP(2-) + L-aspartate(1-) + GTP <-> 2 H(+) + GDP(2-) + N(6)-(1,2-dicarboxylatoethyl)-AMP(4-) + phosphate | intracellular | 6.3.4.4 | DGo_CA2731 | -
N6-(1,2-dicarboxyethyl)AMP AMP-lyase (fumarate-forming) | AMP + fumarate(2-) <-> N(6)-(1,2-dicarboxylatoethyl)-AMP(4-) | intracellular | 4.3.2.2 | DGo_CA1347 | -
ATP:GMP phosphotransferase | H(+) + GMP(3-) + ATP <-> GDP(2-) + ADP | intracellular | 2.7.4.8 | DGo_CA2939 | -
polyribonucleotide:phosphate guanylyltransferase | A 3'-phosphopolynucleotide + phosphate <-> GDP(2-) + A 3'-phosphopolynucleotide | intracellular | 2.7.7.8 | DGo_CA0139 | -
polyribonucleotide:phosphate adenylyltransferase | A 3'-phosphopolynucleotide + phosphate <-> A 3'-phosphopolynucleotide + ADP | intracellular | 2.7.7.8 | DGo_CA0139 | -
ATP:polynucleotide adenylyltransferase | ATP + A 3'-phosphopolynucleotide <-> diphosphate(3-) + A 3'-phosphopolynucleotide | intracellular | 2.7.7.19, 2.7.7.48, 2.7.7.6 | DGo_CA1134 or DGo_CA1135 or DGo_CA2563 or DGo_CA2670 | -
GTP:RNA guanylyltransferase (DNA-directed) | A 3'-phosphopolynucleotide + GTP <-> diphosphate(3-) + A 3'-phosphopolynucleotide | intracellular | 2.7.7.48, 2.7.7.6 | DGo_CA1134 or DGo_CA1135 or DGo_CA2563 or DGo_CA2670 | -
Deoxyadenosine 5'-triphosphate:DNA deoxynucleotidyltransferase (DNA-directed) | diphosphate(3-) + DNA <-> dATP + DNA | intracellular | 2.7.7.7 | DGo_CA0002 or DGo_CA0849 or DGo_CA1437 or DGo_CA1455 or DGo_CA2511 or DGo_CA2827 | -
ATP:dADP phosphotransferase | ATP + dADP <-> dATP + ADP | intracellular | 2.7.4.6 | DGo_CA0408 or DGo_CA0004 | -
dATP:pyruvate 2-O-phosphotransferase | pyruvate + dATP <-> H(+) + dADP + phosphoenolpyruvate | intracellular | 2.7.1.40 | DGo_CA0004 or DGo_CA0408 | -
2'-Deoxyadenosine 5'-diphosphate:oxidized-thioredoxin 2'-oxidoreductase | thioredoxin + ADP <-> thioredoxin disulfide + H2O + dADP | intracellular | 1.17.4.1 | DGo_PA0202 or DGo_PA0203 | -
ATP:dAMP phosphotransferase | dADP + ADP <-> ATP + dAMP | intracellular | 2.7.4.11, 2.7.4.3 | DGo_CA2569 | -
2'-Deoxyadenosine 5'-monophosphate phosphohydrolase | H2O + dAMP <-> 2'-deoxyadenosine + phosphate | intracellular | 3.1.3.5 | DGo_CA1774 or DGo_CA2925 or DGo_PA0058 | -
Deoxyadenosine:orthophosphate ribosyltransferase | adenine + 2-deoxy-alpha-D-ribose 1-phosphate(2-) <-> 2'-deoxyadenosine + phosphate | intracellular | 2.4.2.1, 2.4.2.4 | DGo_CA1523 | -
ATP:deoxyadenosine 5'-phosphotransferase | H(+) + dAMP + ADP <-> ATP + 2'-deoxyadenosine | intracellular | 2.7.1.74, 2.7.1.76 | DGo_CA1774 or DGo_CA2925 or DGo_PA0058 | -
dGTP:pyruvate 2-O-phosphotransferase | pyruvate + dGTP(3-) <-> H(+) + dGDP + phosphoenolpyruvate | intracellular | 2.7.1.40 | DGo_CA0004 or DGo_CA0408 | -
ATP:dGDP phosphotransferase | H(+) + ATP + dGDP <-> dGTP(3-) + ADP | intracellular | 2.7.4.6 | DGo_CA0408 or DGo_CA0004 | -
Deoxyguanosine 5'-triphosphate:DNA deoxynucleotidyltransferase (DNA-directed) | diphosphate(3-) + DNA <-> dGTP(3-) + DNA | intracellular | 2.7.7.7 | DGo_CA0002 or DGo_CA0849 or DGo_CA1437 or DGo_CA1455 or DGo_CA2511 or DGo_CA2827 | -
AMP:diphosphate phospho-D-ribosyltransferase | adenine + 5-phosphoribosyl diphosphate <-> diphosphate(3-) + AMP | intracellular | 2.4.2.7, 2.4.2.8 | DGo_CA0489 or DGo_CA1119 | -
XMP:pyrophosphate phosphoribosyltransferase | 9H-xanthine + 5-phosphoribosyl diphosphate <-> diphosphate(3-) + 5'-xanthylate(2-) | intracellular | 2.4.2.22, 2.4.2.8 | DGo_CA1823 or DGo_CA0916 | -
GMP:diphosphate 5-phospho-alpha-D-ribosyltransferase | guanine + 5-phosphoribosyl diphosphate <-> diphosphate(3-) + GMP(3-) | intracellular | 2.4.2.22, 2.4.2.7, 2.4.2.8 | DGo_CA1823 or DGo_CA0916 or DGo_CA0489 or DGo_CA1119 | -
Guanosine 5'-monophosphate phosphohydrolase | guanosine + phosphate <-> GMP(3-) + H2O | intracellular | 3.1.3.1, 3.1.3.2, 3.1.3.25, 3.1.3.31, 3.1.3.5, 3.1.3.6, 3.6.1.11 | DGo_CA1774 or DGo_CA2925 or DGo_PA0058 | -
GTP diphosphohydrolase (diphosphate-forming) | H2O + GTP <-> H(+) + diphosphate(3-) + GMP(3-) | intracellular | 3.5.4.25, 3.6.1.19, 3.6.1.55, 3.6.1.8, 3.6.1.9 | DGo_CA2488 | -
ATP:sulfate adenylyltransferase | H(+) + ATP + sulfate <-> diphosphate(3-) + adenosine 5'-phosphosulfate | intracellular | 2.7.7.4 | DGo_CA1715 | -
ATP:adenylylsulfate 3'-phosphotransferase | H(+) + 3'-phosphoadenosine-5'-phosphosulfate + ADP <-> adenosine 5'-phosphosulfate + ATP | intracellular | 2.7.1.25 | DGo_CA1713 | -
Inosine 5'-triphosphate pyrophosphohydrolase | H2O + ITP(3-) <-> H(+) + diphosphate(3-) + IMP(2-) | intracellular | 3.6.1.-, 3.6.1.19, 3.6.1.8 | DGo_CA2488 | -
Inosine 5'-monophosphate phosphohydrolase | inosine + phosphate <-> IMP(2-) + H2O | intracellular | 3.1.3.1, 3.1.3.31, 3.1.3.5 | DGo_CA1774 or DGo_CA2925 or DGo_PA0058 | -
IMP:NAD+ oxidoreductase | H(+) + NADH(2-) + 5'-xanthylate(2-) <-> IMP(2-) + H2O + NAD(+) | intracellular | 1.1.1.205 | DGo_CA2220 | -
IMP 1,2-hydrolase (decyclizing) | IMP(2-) + H2O <-> 5-formamido-1-(5-phospho-D-ribosyl)imidazole-4-carboxamide(2-) | intracellular | 2.1.2.3, 3.5.4.10 | DGo_CA2298 | -
10-Formyltetrahydrofolate:5'-phosphoribosyl-5-amino-4-imidazolecarboxamide formyltransferase | 10-formyltetrahydrofolate(2-) + 5-amino-1-(5-phospho-D-ribosyl)imidazole-4-carboxamide(2-) <-> 5-formamido-1-(5-phospho-D-ribosyl)imidazole-4-carboxamide(2-) + (6S)-5,6,7,8-tetrahydrofolate | intracellular | 2.1.2.3 | DGo_CA2298 or DGo_CA0959 | -
5-formaminoimidazole-4-carboxamide-1-beta-D-ribofuranosyl 5'-monophosphate synthetase | ATP + 5-amino-1-(5-phospho-D-ribosyl)imidazole-4-carboxamide(2-) + formate <-> 5-formamido-1-(5-phospho-D-ribosyl)imidazole-4-carboxamide(2-) + ADP + phosphate | intracellular | 6.3.4.- | DGo_CA2298 | -
10-Formyltetrahydrofolate:5'-phosphoribosylglycinamide formyltransferase | H(+) + N(2)-formyl-N(1)-(5-phospho-D-ribosyl)glycinamide(2-) + (6S)-5,6,7,8-tetrahydrofolate <-> 10-formyltetrahydrofolate(2-) + N(1)-(5-phospho-D-ribosyl)glycinamide(1-) | intracellular | 2.1.2.2 | DGo_CA0959 or DGo_CA2298 | -
5-Phospho-D-ribosylamine:glycine ligase (ADP-forming) | H(+) + N(1)-(5-phospho-D-ribosyl)glycinamide(1-) + ADP + phosphate <-> glycine + ATP + 5-phosphonato-D-ribosylaminium(1-) | intracellular | 6.3.4.13 | DGo_CA1550 | -
5'-Inosinate phosphoribohydrolase | hypoxanthine + D-ribose 5-phosphate <-> IMP(2-) + H2O | intracellular | 3.2.2.12 | DGo_CA1823 | -
hypoxanthine:NAD+ oxidoreductase | H2O + hypoxanthine + NAD(+) <-> H(+) + NADH(2-) + 9H-xanthine | intracellular | 1.1.1.204, 1.17.1.4 | DGo_CA0622 or DGo_CA0623 or DGo_CA0624 or DGo_CA0727 or DGo_CA0728 or DGo_PA0329 or DGo_PA0330 | -
xanthine:NAD+ oxidoreductase | H(+) + NADH(2-) + 7,9-dihydro-1H-purine-2,6,8(3H)-trione <-> 9H-xanthine + H2O + NAD(+) | intracellular | 1.1.1.204, 1.17.1.4 | DGo_CA0622 or DGo_CA0623 or DGo_CA0624 or DGo_CA0727 or DGo_CA0728 or DGo_PA0329 or DGo_PA0330 | -
urate,NADH:oxygen oxidoreductase (5-hydroxyisourate forming) | H(+) + NADH(2-) + dioxygen + 7,9-dihydro-1H-purine-2,6,8(3H)-trione <-> 5-hydroxyisouric acid + H2O + NAD(+) | intracellular | 1.14.13.113 | DGo_PA0216 | -
Urate:oxygen oxidoreductase | H2O + dioxygen + 7,9-dihydro-1H-purine-2,6,8(3H)-trione <-> 5-hydroxyisouric acid + hydrogen peroxide | intracellular | 1.7.3.3 | DGo_PA0216 | -
Xanthosine:orthophosphate ribosyltransferase | 9H-xanthine + alpha-D-ribose 1-phosphate(2-) <-> xanthosine + phosphate | intracellular | 2.4.2.-, 2.4.2.1 | DGo_CA1523 | -
Xanthosine 5'-phosphate phosphohydrolase | H2O + 5'-xanthylate(2-) <-> xanthosine + phosphate | intracellular | 3.1.3.5 | DGo_CA1774 or DGo_CA2925 or DGo_PA0058 | -
Xanthosine ribohydrolase | H2O + xanthosine <-> 9H-xanthine + beta-D-ribose | intracellular | 3.2.2.1 | DGo_CA1172 | -
Adenosine ribohydrolase | H2O + adenosine <-> adenine + beta-D-ribose | intracellular | 3.2.2.1, 3.2.2.7, 3.2.2.8 | DGo_CA1172 or DGo_CA1523 | -
Inosine ribohydrolase | H2O + inosine <-> hypoxanthine + beta-D-ribose | intracellular | 3.2.2.1, 3.2.2.2, 3.2.2.8 | DGo_CA1172 | -
Guanosine ribohydrolase | H2O + guanosine <-> guanine + beta-D-ribose | intracellular | 3.2.2.1, 3.2.2.2, 3.2.2.8 | DGo_CA1172 | -
guanosine:phosphate alpha-D-ribosyltransferase | guanine + alpha-D-ribose 1-phosphate(2-) <-> guanosine + phosphate | intracellular | 2.4.2.1, 2.4.2.15 | DGo_CA1523 | -
inosine:phosphate alpha-D-ribosyltransferase | hypoxanthine + alpha-D-ribose 1-phosphate(2-) <-> inosine + phosphate | intracellular | 2.4.2.1, 2.4.2.15, 2.4.2.44 | DGo_CA1523 | -
Hypoxanthine:oxygen oxidoreductase | H2O + hypoxanthine + dioxygen <-> 9H-xanthine + hydrogen peroxide | intracellular | 1.17.1.4, 1.17.3.2, 1.2.3.11 | DGo_CA0622 or DGo_CA0623 or DGo_CA0624 or DGo_CA0727 or DGo_CA0728 or DGo_PA0329 or DGo_PA0330 | -
Xanthine:oxygen oxidoreductase | hydrogen peroxide + 7,9-dihydro-1H-purine-2,6,8(3H)-trione <-> 9H-xanthine + H2O + dioxygen | intracellular | 1.17.3.2 | DGo_CA0622 or DGo_CA0623 or DGo_CA0624 or DGo_CA0727 or DGo_CA0728 or DGo_PA0329 or DGo_PA0330 | -
Adenosine:phosphate alpha-D-ribosyltransferase | adenosine + phosphate <-> adenine + alpha-D-ribose 1-phosphate(2-) | intracellular | 2.4.2.1, 2.4.2.28 | DGo_CA1523 or DGo_CA1172 | -
D-Ribose 1,5-phosphomutase | alpha-D-ribose 1-phosphate(2-) <-> D-ribose 5-phosphate | intracellular | 5.4.2.2, 5.4.2.7 | DGo_CA0936 or DGo_CA2598 | -
ATP:D-ribose-5-phosphate diphosphotransferase | H(+) + AMP + 5-phosphoribosyl diphosphate <-> ATP + D-ribose 5-phosphate | intracellular | 2.7.6.1 | DGo_CA0463 | -
ADP-ribose ribophosphohydrolase | H2O + ADP-D-ribose <-> 2 H(+) + AMP + D-ribose 5-phosphate | intracellular | 3.6.1.-, 3.6.1.13, 3.6.1.21, 3.6.1.53 | DGo_CA1106 | -
XTP pyrophosphohydrolase | H(+) + diphosphate(3-) + 5'-xanthylate(2-) <-> XTP(3-) + H2O | intracellular | 3.6.1.-, 3.6.1.19 | DGo_CA2488 | -
2'-Deoxyinosine-5'-triphosphate pyrophosphohydrolase | dITP + H2O <-> H(+) + diphosphate(3-) + dIMP | intracellular | 3.6.1.-, 3.6.1.19 | DGo_CA2488 | -
1-(5'-Phosphoribosyl)-5-amino-4-imidazolecarboxamide:pyrophosphate phosphoribosyltransferase | 5-phosphoribosyl diphosphate + 5-amino-4-imidazolecarboxyamide <-> diphosphate(3-) + 5-amino-1-(5-phospho-D-ribosyl)imidazole-4-carboxamide(2-) | intracellular | 2.4.2.7 | DGo_CA0489 or DGo_CA1119 | -
1-(5'-Phosphoribosyl)-5-amino-4-(N-succinocarboxamide)-imidazole AMP-lyase | (2S)-2-[5-amino-1-(5-O-phosphonato-beta-D-ribosyl)imidazole-4-carboxamido]succinate <-> 5-amino-1-(5-phospho-D-ribosyl)imidazole-4-carboxamide(2-) + fumarate(2-) | intracellular | 4.3.2.2 | DGo_CA1347 | -
ATP:GDP phosphotransferase | H(+) + GTP + ADP <-> ATP + GDP(2-) | intracellular | 2.7.4.6, 2.7.4.8 | DGo_CA0408 or DGo_CA0004 | -
1-(5-Phosphoribosyl)-5-amino-4-carboxyimidazole:L-aspartate ligase (ADP-forming) | H(+) + (2S)-2-[5-amino-1-(5-O-phosphonato-beta-D-ribosyl)imidazole-4-carboxamido]succinate + ADP + phosphate <-> ATP + L-aspartate(1-) + 5-amino-1-(5-phosphonato-D-ribosyl)imidazole-4-carboxylate | intracellular | 6.3.2.6 | DGo_CA2860 | -
5-carboxyamino-1-(5-phospho-D-ribosyl)imidazole carboxymutase | 5-amino-1-(5-phosphonato-D-ribosyl)imidazole-4-carboxylate <-> 5-carboxylatoamino-1-(5-O-phosphonato-D-ribosyl)imidazole(3-) | intracellular | 5.4.99.18 | DGo_CA2679 | -
ATP:ADP phosphatransferase | ATP + ADP <-> ATP + ADP | intracellular | 2.4.2.12, 2.7.4.6, 3.6.4.10 | DGo_CA0408 or DGo_CA0004 | -
ATP:AMP phosphotransferase | AMP + ATP <-> 2 ADP | intracellular | 2.7.4.3 | DGo_CA2569 | -
ATP:IDP phosphotransferase | H(+) + ATP + IDP <-> ITP(3-) + ADP | intracellular | 2.7.4.6 | DGo_CA0408 | -
Allantoin amidohydrolase | H2O + Allantoin <-> H(+) + allantoate | intracellular | 3.5.2.5 | DGo_CA2830 or DGo_PA0231 | -
ATP:GTP 3'-diphosphotransferase | H(+) + AMP + guanosine 3'-diphosphate 5'-triphosphate <-> ATP + GTP | intracellular | 2.7.6.5 | DGo_CA1014 | -
2',3'-Cyclic GMP 3'-nucleotidohydrolase | H2O + 2',3'-cyclic GMP <-> H(+) + 3'-GMP | intracellular | 3.1.4.16 | DGo_CA0962 | -
2',3'-Cyclic AMP 3'-nucleotidohydrolase | H2O + 2',3'-cyclic AMP <-> H(+) + 3'-AMP | intracellular | 3.1.4.16 | DGo_CA0962 | -
ATP:dIDP phosphotransferase | dIDP + ATP <-> dITP + ADP | intracellular | 2.7.4.6 | DGo_CA0408 | -
ATP phosphohydrolase | H2O + ATP <-> H(+) + ADP + phosphate | intracellular | 3.6.3.6 | DGo_CA0284 or DGo_CA0285 or DGo_CA0286 or DGo_CA0287 or DGo_CA0288 or DGo_CA0289 or DGo_CA0290 or DGo_CA0291 | -
ATP:adenosine 5'-phosphotransferase | H(+) + AMP + ADP <-> adenosine + ATP | intracellular | 2.7.1.20, 2.7.1.74 | DGo_CA1774 or DGo_CA2925 or DGo_PA0058 | -
Adenosine 5'-monophosphate phosphohydrolase | adenosine + phosphate <-> AMP + H2O | intracellular | 3.1.3.1, 3.1.3.2, 3.1.3.31, 3.1.3.5, 3.1.3.6, 3.6.1.11, 3.6.1.5, 3.6.1.9 | DGo_CA1774 or DGo_CA2925 or DGo_PA0058 | -

Genes: DGo_CA0004, DGo_CA0408, DGo_PB0315, DGo_CA0463, DGo_CA0936, DGo_CA2598, DGo_PA0202, DGo_PA0203, DGo_PA0232, DGo_PA0230, DGo_CA2865, DGo_CA1550, DGo_CA0959, DGo_CA2298, DGo_CA2186, DGo_CA1347, DGo_CA2860, DGo_CA0139, DGo_CA1134, DGo_CA1135, DGo_CA2563, DGo_CA2670, DGo_CA0002, DGo_CA0849, DGo_CA1437, DGo_CA1455, DGo_CA2511, DGo_CA2827, DGo_CA2569, DGo_CA2731, DGo_CA1774, DGo_CA2925, DGo_PA0058, DGo_CA0489, DGo_CA1119, DGo_CA1523, DGo_CA1172, DGo_CA0367, DGo_CA2220, DGo_CA1034, DGo_CA1823, DGo_CA0916, DGo_CA2939, DGo_CA2830, DGo_PA0231, DGo_PA0216, DGo_CA0759, DGo_CA0760, DGo_CA1014, DGo_CA1715, DGo_CA1713, DGo_CA0622, DGo_CA0623, DGo_CA0624, DGo_CA0727, DGo_CA0728, DGo_PA0329, DGo_PA0330, DGo_CA2861, DGo_CA2862, DGo_CA2864, DGo_CA2488, DGo_CA0962, DGo_CA1107, DGo_CA1106, DGo_CA2678, DGo_CA2679, DGo_CA0284, DGo_CA0285, DGo_CA0286, DGo_CA0287, DGo_CA0288, DGo_CA0289, DGo_CA0290, DGo_CA0291